Tryptophan metabolism in Mycobacterium sp. (strain JDM601)
Subsystem of Path2Models BMID000000140594, a genome-scale metabolic model of Mycobacterium sp. (strain JDM601). It holds 9 reactions and 95 genes.
The model assigns no subsystems; reactions are grouped by the KEGG pathway of their KEGG reaction, so a group may be only a fragment of its pathway. Arrows are two-way because the pipeline did not curate directions.

1. (S)-3-Hydroxybutanoyl-CoA hydro-lyase (MNXR1863_i), EC 4.2.1.-, 4.2.1.116, 4.2.1.17, 4.2.1.55
   H2O + crotonoyl-CoA(4-) <=> (S)-3-hydroxybutanoyl-CoA(4-)  (intracellular)
   Genes: JDM601_0688 or JDM601_0690 or JDM601_0785 or JDM601_0828 or JDM601_0925 or JDM601_1016 or JDM601_1017 or JDM601_1121 or JDM601_1421 or JDM601_2243 or JDM601_2409 or JDM601_2559 or JDM601_2766 or JDM601_3394 or JDM601_3619 or JDM601_3649 or JDM601_3704 or JDM601_4056 or MetaCyc_GHLX_88_MONOMER or MetaCyc_GHLX_697_MONOMER or MetaCyc_GHLX_699_MONOMER or MetaCyc_GHLX_718_MONOMER or MetaCyc_GHLX_730_MONOMER or MetaCyc_GHLX_746_MONOMER or MetaCyc_GHLX_755_MONOMER or MetaCyc_GHLX_841_MONOMER or MetaCyc_GHLX_868_MONOMER or MetaCyc_GHLX_939_MONOMER or MetaCyc_GHLX_1033_MONOMER or MetaCyc_GHLX_1034_MONOMER or MetaCyc_GHLX_1103_MONOMER or MetaCyc_GHLX_1135_MONOMER or MetaCyc_GHLX_1138_MONOMER or MetaCyc_GHLX_1445_MONOMER or MetaCyc_GHLX_2051_MONOMER or MetaCyc_GHLX_2279_MONOMER or MetaCyc_GHLX_2444_MONOMER or MetaCyc_GHLX_2599_MONOMER or MetaCyc_GHLX_2679_MONOMER or MetaCyc_GHLX_2808_MONOMER or MetaCyc_GHLX_3205_MONOMER or MetaCyc_GHLX_3436_MONOMER or MetaCyc_GHLX_3438_MONOMER or MetaCyc_GHLX_3441_MONOMER or MetaCyc_GHLX_3443_MONOMER or MetaCyc_GHLX_3444_MONOMER or MetaCyc_GHLX_3445_MONOMER or MetaCyc_GHLX_3471_MONOMER or MetaCyc_GHLX_3478_MONOMER or MetaCyc_GHLX_3558_MONOMER or MetaCyc_GHLX_3640_MONOMER or MetaCyc_GHLX_3664_MONOMER or MetaCyc_GHLX_3694_MONOMER or MetaCyc_GHLX_3749_MONOMER or MetaCyc_GHLX_3799_MONOMER or MetaCyc_GHLX_3810_MONOMER or MetaCyc_GHLX_3831_MONOMER or MetaCyc_GHLX_3857_MONOMER or MetaCyc_GHLX_3883_MONOMER or MetaCyc_GHLX_3890_MONOMER or MetaCyc_GHLX_4107_MONOMER or MetaCyc_GHLX_4314_MONOMER
   KEGG R03026

2. (S)-3-Hydroxybutanoyl-CoA:NAD+ oxidoreductase (MNXR2899_i), EC 1.1.1.157, 1.1.1.211, 1.1.1.35
   H(+) + NADH(2-) + acetoacetyl-CoA(4-) <=> (S)-3-hydroxybutanoyl-CoA(4-) + NAD(+)  (intracellular)
   Genes: JDM601_0785 or JDM601_0459
   KEGG R01975

3. 5-Hydroxyindoleacetaldehyde:NAD+ oxidoreductase (MNXR275_i), EC 1.2.1.3
   2 H(+) + NADH(2-) + (5-hydroxyindol-3-yl)acetate <=> (5-hydroxyindol-3-yl)acetaldehyde + H2O + NAD(+)  (intracellular)
   Genes: MetaCyc_GHLX_418_MONOMER or MetaCyc_GHLX_1130_MONOMER or MetaCyc_GHLX_2619_MONOMER or MetaCyc_GHLX_3409_MONOMER or MetaCyc_GHLX_3493_MONOMER or MetaCyc_GHLX_3522_MONOMER or MetaCyc_GHLX_3644_MONOMER or MetaCyc_GHLX_3778_MONOMER
   KEGG R04903

4. Indole-3-acetaldehyde:NAD+ oxidoreductase (MNXR654_i), EC 1.2.1.3
   H2O + indole-3-acetaldehyde + NAD(+) <=> 2 H(+) + NADH(2-) + indole-3-acetate  (intracellular)
   Genes: MetaCyc_GHLX_418_MONOMER or MetaCyc_GHLX_1130_MONOMER or MetaCyc_GHLX_2619_MONOMER or MetaCyc_GHLX_3409_MONOMER or MetaCyc_GHLX_3493_MONOMER or MetaCyc_GHLX_3522_MONOMER or MetaCyc_GHLX_3644_MONOMER or MetaCyc_GHLX_3778_MONOMER
   KEGG R02678

5. Indole-3-acetamide amidohydrolase (MNXR55042_i), EC 3.5.1.4
   H2O + indole-3-acetamide <=> NH4(+) + indole-3-acetate  (intracellular)
   Genes: JDM601_0485 or JDM601_1562 or JDM601_2609 or MetaCyc_GHLX_490_MONOMER or MetaCyc_GHLX_1589_MONOMER or MetaCyc_GHLX_2649_MONOMER or MetaCyc_GHLX_2744_MONOMER or MetaCyc_GHLX_3766_MONOMER
   KEGG R03096

6. Acetyl-CoA:acetyl-CoA C-acetyltransferase (MNXR341_i), EC 2.3.1.16, 2.3.1.9
   CoA + acetoacetyl-CoA(4-) <=> 2 acetyl-CoA(4-)  (intracellular)
   Genes: JDM601_0226 or JDM601_0784 or JDM601_0899 or JDM601_1020 or JDM601_1326 or JDM601_1955 or JDM601_3396 or JDM601_3409 or JDM601_3475 or JDM601_3662 or JDM601_3694 or JDM601_3713 or JDM601_3842
   KEGG R00238

7. Glutaryl-CoA:(acceptor) 2,3-oxidoreductase (decarboxylating) (MNXR58248_i), EC 1.3.8.6, 1.3.99.7
   CO(2) + crotonoyl-CoA(4-) + a reduced electron-transfer flavoprotein <=> Electron-transferring flavoprotein + glutaryl-CoA(5-)  (intracellular)
   Genes: JDM601_2943
   KEGG R02488

8. R02670 (MNXR46091_i), EC 1.11.1.21, 1.11.1.6
   2 H(+) + 2 hydrogen peroxide + 2 superoxide + Cinnavalininate <=> 2 3-hydroxyanthranilate + 4 dioxygen  (intracellular)
   Genes: JDM601_3050 or JDM601_3987
   KEGG R02670

9. R04293 (MNXR4558_i)
   H2O + quinolinate(2-) <=> cis,cis-2-amino-3-(3-oxoprop-1-enyl)but-2-enedioate  (intracellular)
   KEGG R04293

Genes: JDM601_0785, JDM601_0459, JDM601_0688, JDM601_0690, JDM601_0828, JDM601_0925, JDM601_1016, JDM601_1017, JDM601_1121, JDM601_1421, JDM601_2243, JDM601_2409, JDM601_2559, JDM601_2766, JDM601_3394, JDM601_3619, JDM601_3649, JDM601_3704, JDM601_4056, MetaCyc_GHLX_88_MONOMER, MetaCyc_GHLX_697_MONOMER, MetaCyc_GHLX_699_MONOMER, MetaCyc_GHLX_718_MONOMER, MetaCyc_GHLX_730_MONOMER, MetaCyc_GHLX_746_MONOMER, MetaCyc_GHLX_755_MONOMER, MetaCyc_GHLX_841_MONOMER, MetaCyc_GHLX_868_MONOMER, MetaCyc_GHLX_939_MONOMER, MetaCyc_GHLX_1033_MONOMER, MetaCyc_GHLX_1034_MONOMER, MetaCyc_GHLX_1103_MONOMER, MetaCyc_GHLX_1135_MONOMER, MetaCyc_GHLX_1138_MONOMER, MetaCyc_GHLX_1445_MONOMER, MetaCyc_GHLX_2051_MONOMER, MetaCyc_GHLX_2279_MONOMER, MetaCyc_GHLX_2444_MONOMER, MetaCyc_GHLX_2599_MONOMER, MetaCyc_GHLX_2679_MONOMER, MetaCyc_GHLX_2808_MONOMER, MetaCyc_GHLX_3205_MONOMER, MetaCyc_GHLX_3436_MONOMER, MetaCyc_GHLX_3438_MONOMER, MetaCyc_GHLX_3441_MONOMER, MetaCyc_GHLX_3443_MONOMER, MetaCyc_GHLX_3444_MONOMER, MetaCyc_GHLX_3445_MONOMER, MetaCyc_GHLX_3471_MONOMER, MetaCyc_GHLX_3478_MONOMER, MetaCyc_GHLX_3558_MONOMER, MetaCyc_GHLX_3640_MONOMER, MetaCyc_GHLX_3664_MONOMER, MetaCyc_GHLX_3694_MONOMER, MetaCyc_GHLX_3749_MONOMER, MetaCyc_GHLX_3799_MONOMER, MetaCyc_GHLX_3810_MONOMER, MetaCyc_GHLX_3831_MONOMER, MetaCyc_GHLX_3857_MONOMER, MetaCyc_GHLX_3883_MONOMER, MetaCyc_GHLX_3890_MONOMER, MetaCyc_GHLX_4107_MONOMER, MetaCyc_GHLX_4314_MONOMER, JDM601_0226, JDM601_0784, JDM601_0899, JDM601_1020, JDM601_1326, JDM601_1955, JDM601_3396, JDM601_3409, JDM601_3475, JDM601_3662, JDM601_3694, JDM601_3713, JDM601_3842, JDM601_2943, JDM601_3050, JDM601_3987, JDM601_0485, JDM601_1562, JDM601_2609, MetaCyc_GHLX_490_MONOMER, MetaCyc_GHLX_1589_MONOMER, MetaCyc_GHLX_2649_MONOMER, MetaCyc_GHLX_2744_MONOMER, MetaCyc_GHLX_3766_MONOMER, MetaCyc_GHLX_418_MONOMER, MetaCyc_GHLX_1130_MONOMER, MetaCyc_GHLX_2619_MONOMER, MetaCyc_GHLX_3409_MONOMER, MetaCyc_GHLX_3493_MONOMER, MetaCyc_GHLX_3522_MONOMER, MetaCyc_GHLX_3644_MONOMER, MetaCyc_GHLX_3778_MONOMER